One subsystem of all_models_refined (auz107/DS_Lab), a genome-scale metabolic model of Leishmania major: 63 reactions and 23 genes.

reaction | equation | compartment | EC | gene rule | PMID
5mta transport, extracellular | 5 Methylthioadenosine [cytosol] ⇌ 5 Methylthioadenosine [extracellular space] | several | - | - | -
acetate transport in/out via proton symport | Acetate [extracellular space] + H [extracellular space] ⇌ Acetate [cytosol] + H [cytosol] | several | - | - | -
D-alanine transport in/out via proton symport | D Alanine [extracellular space] + H [extracellular space] ⇌ D Alanine [cytosol] + H [cytosol] | several | - | LmjF14.0320 or LmjF22.0230 or LmjF11.0520 or LmjF27.0670 | -
L-alanine transport in/out via proton symport | L Alanine [extracellular space] + H [extracellular space] ⇌ L Alanine [cytosol] + H [cytosol] | several | - | LmjF14.0320 or LmjF22.0230 or LmjF11.0520 or LmjF27.0670 | -
L-arginine transport in via proton symport | L Arginine [extracellular space] + H [extracellular space] ⇌ L Arginine [cytosol] + H [cytosol] | several | - | LmjF14.0320 or LmjF22.0230 or LmjF11.0520 or LmjF27.0670 | -
ascorbate transport in via proton symport | L Ascorbate [extracellular space] + H [extracellular space] → L Ascorbate [cytosol] + H [cytosol] | several | - | - | -
L-asparagine transport in/out via proton symport | L Asparagine [extracellular space] + H [extracellular space] ⇌ L Asparagine [cytosol] + H [cytosol] | several | - | LmjF14.0320 or LmjF22.0230 or LmjF11.0520 or LmjF27.0670 | -
L-aspartate transport in via proton symport | L Aspartate [extracellular space] + H [extracellular space] ⇌ L Aspartate [cytosol] + H [cytosol] | several | - | LmjF14.0320 or LmjF22.0230 or LmjF11.0520 or LmjF27.0670 | -
Biotin uptake | Biotin [extracellular space] + H [extracellular space] ⇌ Biotin [cytosol] + H [cytosol] | several | - | - | -
choline transport in/out via proton symport | Choline [extracellular space] + H [extracellular space] ⇌ Choline [cytosol] + H [cytosol] | several | - | - | -
chsterol transport | Cholesterol [extracellular space] ⇌ Cholesterol [cytosol] | several | - | - | -
citrate transport in/out via proton symport | Citrate [extracellular space] + H [extracellular space] ⇌ Citrate [cytosol] + H [cytosol] | several | - | - | -
CO2 transport out via diffusion | CO2 [extracellular space] ⇌ CO2 [cytosol] | several | - | - | -
L-cysteine transport in via proton symport | L Cysteine [extracellular space] + H [extracellular space] ⇌ L Cysteine [cytosol] + H [cytosol] | several | - | LmjF14.0320 or LmjF22.0230 or LmjF11.0520 or LmjF27.0670 | -
D-lactate transport via proton symport | H [extracellular space] + D Lactate [extracellular space] ⇌ H [cytosol] + D Lactate [cytosol] | several | - | - | -
Deoxyribose transport via ABC system | ATP [cytosol] + Deoxyribose [extracellular space] + H2O [cytosol] → ADP [cytosol] + Deoxyribose [cytosol] + H [cytosol] + Phosphate [cytosol] | several | - | - | -
ergosterol reversible transport | Ergosterol [extracellular space] ⇌ Ergosterol [cytosol] | several | - | - | -
folate transport via proton simport | Folate [extracellular space] + H [extracellular space] ⇌ Folate [cytosol] + H [cytosol] | several | - | - | -
alpha-glucose transport, extracellular | alpha D glucose [extracellular space] + H [extracellular space] → alpha D glucose [cytosol] + H [cytosol] | several | - | LmjF36.6300 or LmjF33.0290 or LmjF36.6280 or LmjF36.6290 | -
beta-glucose transport, extracellular | beta D glucose [extracellular space] + H [extracellular space] → beta D glucose [cytosol] + H [cytosol] | several | - | LmjF36.6300 or LmjF33.0290 or LmjF36.6280 or LmjF36.6290 | -
L-glutamine transport in via proton symport | L Glutamine [extracellular space] + H [extracellular space] ⇌ L Glutamine [cytosol] + H [cytosol] | several | - | LmjF14.0320 or LmjF22.0230 or LmjF11.0520 or LmjF27.0670 | -
L-glutamate transport in/out via proton symporter | L Glutamate [extracellular space] + H [extracellular space] ⇌ L Glutamate [cytosol] + H [cytosol] | several | - | LmjF14.0320 or LmjF22.0230 or LmjF11.0520 or LmjF27.0670 | -
glycerol transport in/out via diffusion reversible | Glycerol [cytosol] ⇌ Glycerol [extracellular space] | several | - | - | -
glycine transport in/out via proton symport | Glycine [extracellular space] + H [extracellular space] ⇌ Glycine [cytosol] + H [cytosol] | several | - | LmjF14.0320 or LmjF22.0230 or LmjF11.0520 or LmjF27.0670 | -
gthrd transport | Reduced glutathione [extracellular space] ⇌ Reduced glutathione [cytosol] | several | - | - | -
guanine transport in via proton symport | Guanine [extracellular space] + H [extracellular space] → Guanine [cytosol] + H [cytosol] | several | - | - | -
H2O transport via diffusion | H2O [extracellular space] ⇌ H2O [cytosol] | several | - | - | -
Hydrogen sulfide transport | Hydrogen sulfide [extracellular space] ⇌ Hydrogen sulfide [cytosol] | several | - | - | -
L-histidine transport in via proton symport | H [extracellular space] + L Histidine [extracellular space] ⇌ H [cytosol] + L Histidine [cytosol] | several | - | LmjF14.0320 or LmjF22.0230 or LmjF11.0520 or LmjF27.0670 | -
hypoxanthine transport in via proton symport | H [extracellular space] + Hypoxanthine [extracellular space] → H [cytosol] + Hypoxanthine [cytosol] | several | - | - | -
L-isoeucine transport in/out via proton symport | H [extracellular space] + L Isoleucine [extracellular space] ⇌ H [cytosol] + L Isoleucine [cytosol] | several | - | LmjF35.4410 | -
inositol transport in via proton symport | H [extracellular space] + myo Inositol [extracellular space] ⇌ H [cytosol] + myo Inositol [cytosol] | several | - | - | -
L-leucine transport in/out via proton symport | H [extracellular space] + L Leucine [extracellular space] ⇌ H [cytosol] + L Leucine [cytosol] | several | - | LmjF35.4410 | -
L-lysine transport in/out via proton symport | H [extracellular space] + L Lysine [extracellular space] ⇌ H [cytosol] + L Lysine [cytosol] | several | - | LmjF14.0320 or LmjF22.0230 or LmjF11.0520 or LmjF27.0670 | -
malate symporter | H [extracellular space] + L Malate [extracellular space] ⇌ H [cytosol] + L Malate [cytosol] | several | - | - | -
D-mannose transport in via proton symport | H [extracellular space] + D Mannose [extracellular space] → H [cytosol] + D Mannose [cytosol] | several | - | - | -
L-methionine transport in/out via proton symport | H [extracellular space] + L Methionine [extracellular space] ⇌ H [cytosol] + L Methionine [cytosol] | several | - | LmjF14.0320 or LmjF22.0230 or LmjF11.0520 or LmjF27.0670 | -
Nicotinic acid uptake | Nicotinate [extracellular space] ⇌ Nicotinate [cytosol] | several | - | - | -
ncam transport | Nicotinamide [extracellular space] ⇌ Nicotinamide [cytosol] | several | - | - | -
nh3 transport, extracellular | Ammonia [cytosol] ⇌ Ammonia [extracellular space] | several | - | - | -
ammonium transport out via K+ antiport | H [extracellular space] + Ammonium [extracellular space] → H [cytosol] + Ammonium [cytosol] | several | - | - | -
O2 transport in via diffusion | O2 [extracellular space] ⇌ O2 [cytosol] | several | - | - | -
L-phenylalanine transport in/out via proton symport | H [extracellular space] + L Phenylalanine [extracellular space] ⇌ H [cytosol] + L Phenylalanine [cytosol] | several | - | LmjF14.0320 or LmjF22.0230 or LmjF11.0520 or LmjF27.0670 | -
phosphate transport in/out via proton symporter | H [extracellular space] + Phosphate [extracellular space] ⇌ H [cytosol] + Phosphate [cytosol] | several | - | LmjF10.0030 or LmjF10.1300 or LmjF03.0500 | -
Pantothenate reversible transport via proton symport | H [extracellular space] + R Pantothenate [extracellular space] ⇌ H [cytosol] + R Pantothenate [cytosol] | several | - | - | -
PPI transport, extracellular | Diphosphate [cytosol] ⇌ Diphosphate [extracellular space] | several | - | - | -
L-proline transport in/out via proton symport | H [extracellular space] + L Proline [extracellular space] ⇌ H [cytosol] + L Proline [cytosol] | several | - | LmjF14.0320 or LmjF22.0230 or LmjF11.0520 or LmjF27.0670 | -
pydxn transport | Pyridoxine [extracellular space] ⇌ Pyridoxine [cytosol] | several | - | - | -
pydx transport | Pyridoxal [extracellular space] ⇌ Pyridoxal [cytosol] | several | - | - | -
pyruvate reversible transport via proton symport | H [extracellular space] + Pyruvate [extracellular space] ⇌ H [cytosol] + Pyruvate [cytosol] | several | - | - | -
ribose transport in via proton symporter | H [extracellular space] + D Ribose [extracellular space] → H [cytosol] + D Ribose [cytosol] | several | - | - | -
L-serine transport in/out via proton symport | H [extracellular space] + L Serine [extracellular space] ⇌ H [cytosol] + L Serine [cytosol] | several | - | LmjF14.0320 or LmjF22.0230 or LmjF11.0520 or LmjF27.0670 | -
sulfate transport in/out via proton symport | H [extracellular space] + Sulfate [extracellular space] ⇌ H [cytosol] + Sulfate [cytosol] | several | - | LmjF28.1690 | -
succinate transporter in/out via proton symport | H [extracellular space] + Succinate [extracellular space] ⇌ H [cytosol] + Succinate [cytosol] | several | - | - | -
L-threonine transport in/out via proton symporter | H [extracellular space] + L Threonine [extracellular space] ⇌ H [cytosol] + L Threonine [cytosol] | several | - | LmjF14.0320 or LmjF22.0230 or LmjF11.0520 or LmjF27.0670 | -
thymine reversible transport via proton antiport | H [extracellular space] + Thymine [cytosol] ⇌ H [cytosol] + Thymine [extracellular space] | several | - | - | -
L-tryptophan transport via ABC system | ATP [cytosol] + H2O [cytosol] + L Tryptophan [extracellular space] → ADP [cytosol] + H [cytosol] + Phosphate [cytosol] + L Tryptophan [cytosol] | several | - | LmjF36.0420 or LmjF27.1580 or LmjF31.1800 or LmjF35.5360 or LmjF31.1790 or LmjF31.1820 or LmjF27.0680 or LmjF36.6830 or LmjF33.1420 or LmjF35.5350 | -
L-tyrosine transport via ABC system | ATP [cytosol] + H2O [cytosol] + L Tyrosine [extracellular space] → ADP [cytosol] + H [cytosol] + Phosphate [cytosol] + L Tyrosine [cytosol] | several | - | LmjF36.0420 or LmjF27.1580 or LmjF31.1800 or LmjF35.5360 or LmjF31.1790 or LmjF31.1820 or LmjF27.0680 or LmjF36.6830 or LmjF33.1420 or LmjF35.5350 | -
uracil transport in via proton symport | H [extracellular space] + Uracil [extracellular space] → H [cytosol] + Uracil [cytosol] | several | - | - | -
Urea transport via facilitate diffusion | Urea [extracellular space] ⇌ Urea [cytosol] | several | - | - | -
L-valine transport in/out via proton symport | H [extracellular space] + L Valine [extracellular space] ⇌ H [cytosol] + L Valine [cytosol] | several | - | LmjF35.4410 | -
xanthine transport in via proton symport | H [extracellular space] + Xanthine [extracellular space] → H [cytosol] + Xanthine [cytosol] | several | - | - | -
zymosterol reversible transport | Zymosterol [extracellular space] ⇌ Zymosterol [cytosol] | several | - | - | -

Genes: LmjF14.0320, LmjF22.0230, LmjF11.0520, LmjF27.0670, LmjF36.6300, LmjF33.0290, LmjF36.6280, LmjF36.6290, LmjF35.4410, LmjF10.0030, LmjF10.1300, LmjF03.0500, LmjF28.1690, LmjF36.0420, LmjF27.1580, LmjF31.1800, LmjF35.5360, LmjF31.1790, LmjF31.1820, LmjF27.0680, LmjF36.6830, LmjF33.1420, LmjF35.5350

Subsystem: *Transport, Extracellular